AGORA2 Salmonella enterica subsp enterica serovar Gallinarum str 9: Others
Organism: Salmonella enterica subsp enterica serovar Gallinarum str 9
5 reactions and 6 genes.

1. Carnityl-CoA dehydratse (CRNCDH), EC 4.2.1.149
   L-Carnitinyl-CoA <-> crotonobetainyl-CoA + H2O  (cytosol)
   Genes: SG9_RS07795
   MetaNetX MNXR20191

2. 2,3-dihydroxybenzoate adenylate synthase (DHBS), EC 2.7.7.58
   2,3-Dihydroxybenzoate + ATP + H+ -> (2,3-Dihydroxybenzoyl)adenylate + Diphosphate  (cytosol)
   Genes: SG9_RS10155
   MetaNetX MNXR1543

3. NADPH protein-disulfide oxidoreductase (PRODTHLOX)
   NADP+ + Protein dithiol <-> H+ + NADPH + Protein disulfide  (cytosol)
   Genes: SG9_RS26540
   MetaNetX MNXR7442

4. Tricarballylate oxidase (TCBO)
   Ubiquinone-8 + Tricarballylate -> cis-Aconitate + Ubiquinol-8  (cytosol)
   Genes: SG9_RS10605 and SG9_RS10600
   MetaNetX MNXR80843

5. Peptide-methionine thioredoxin-disulfide S-oxidoreductase (TRDOXOX)
   H2O + Peptide-L-methionine + Oxidized thioredoxin <-> Peptide-L-methionine (R)-S-oxide + Reduced thioredoxin  (cytosol)
   Genes: SG9_RS15715
   MetaNetX MNXR85179

Genes: SG9_RS07795, SG9_RS10155, SG9_RS26540, SG9_RS10605, SG9_RS10600, SG9_RS15715